# De Novo Triacylglycerol Biosynthesis TG(14:1(9Z)/14:1(9Z)/16:0) (SMP0073089, PW074105)

Organism: Bos taurus
Category: Metabolite Pathway / Metabolic

## Description
A triglyceride (TG, triacylglycerol, TAG, or triacylglyceride) is an ester derived from glycerol and three fatty acids. Triglycerides are the main constituents of body fat in humans and other animals, as well as vegetable fat. They are also present in the blood to enable the bidirectional transference of adipose fat and blood glucose from the liver, and are a major component of human skin oils (Wikipedia). De novo biosynthesis of triglycerides is also known as the phosphatidic acid pathway, and it is mainly associated with the liver and adipose tissue. All membrane-localized enzymes are coloured dark green in the image. First, dihydroxyacetone phosphate (or glycerone phosphate) from glycolysis is used by the cytosolic enzyme glycerol-3-phosphate dehydrogenase [NAD(+)] to synthesize sn-glycerol 3-phosphate. Second, the mitochondrial outer membrane enzyme glycerol-3-phosphate acyltransferase esterifies an acyl-group to the sn-1 position of sn-glycerol 3-phosphate to form 1-acyl-sn-glycerol 3-phosphate (lysophosphatidic acid or LPA). The next three steps are localized to the endoplasmic reticulum membrane. The enzyme 1-acyl-sn-glycerol-3-phosphate acyltransferase converts LPA into phosphatidic acid (1,2-diacyl-sn-glycerol 3-phosphate) by esterifying an acyl-group to the sn-2 position of the glycerol backbone. Next, magnesium-dependent phosphatidate phosphatase catalyzes the conversion of phosphatidic acid into diacylglycerol. Last, the enzyme diacylglycerol O-acyltransferase synthesizes triacylglycerol from diacylglycerol and a fatty acyl-CoA.

## Proteins
Glycerol-3-phosphate dehydrogenase [NAD(+)], cytoplasmic (GPD1, Q5EA88); Dihydroxyacetone phosphate acyltransferase (GNPAT, A4IF87); Lipin 1 (LPIN1, E1BPE8); Diacylglycerol O-acyltransferase 1 (DGAT1, Q8MK44); 1-acyl-sn-glycerol-3-phosphate acyltransferase alpha (AGPAT1, Q95JH2)

## Metabolites
Coenzyme A; DG(14:1(9Z)/14:1(9Z)/0:0); Dihydroxyacetone phosphate; Glycerol 3-phosphate; Hydrogen Ion; LPA(14:1(9Z)/0:0); Myristoleoyl-CoA; NAD; NADH; PA(14:1(9Z)/14:1(9Z)); Palmityl-CoA; Phosphate; TG(14:1(9Z)/14:1(9Z)/16:0); Water

## Reactions and transport
1. NADH + Dihydroxyacetone phosphate + Hydrogen Ion => NAD + Glycerol 3-phosphate; catalyst: Glycerol-3-phosphate dehydrogenase [NAD(+)], cytoplasmic (GPD1)
2. Myristoleoyl-CoA + Glycerol 3-phosphate => Coenzyme A + LPA(14:1(9Z)/0:0); catalyst: Dihydroxyacetone phosphate acyltransferase (GNPAT)
3. Transport: LPA(14:1(9Z)/0:0) [Mitochondrial Outer Membrane] => LPA(14:1(9Z)/0:0) [Endoplasmic Reticulum Membrane]
4. Myristoleoyl-CoA + LPA(14:1(9Z)/0:0) => Coenzyme A + PA(14:1(9Z)/14:1(9Z)); catalyst: 1-acyl-sn-glycerol-3-phosphate acyltransferase alpha (AGPAT1)
5. Water + PA(14:1(9Z)/14:1(9Z)) => DG(14:1(9Z)/14:1(9Z)/0:0) + Phosphate; catalyst: Lipin 1 (LPIN1)
6. Palmityl-CoA + DG(14:1(9Z)/14:1(9Z)/0:0) => Coenzyme A + TG(14:1(9Z)/14:1(9Z)/16:0); catalyst: Diacylglycerol O-acyltransferase 1 (DGAT1)

## Linked pathways
Glycolysis via Dihydroxyacetone phosphate

## References
PMID 8944226, PMID 16305752, PMID 11860120, PMID 19393038, PMID 11827942, PMID 12077321